One subsystem of BiGGr 562_13557, a genome-scale metabolic model of Escherichia coli (genome 562.13557): 12 reactions and 20 genes.
The model file names no subsystems; reactions are grouped by the subsystem or pathway that their identifiers have in BiGG, VMH, KEGG or MetaCyc, so a group may be only a fragment of its pathway.

1. Sulfate adenyltransferase, EC 2.7.7.4
   ATP(4-) + GTP(4-) + water + sulfate → 5'-adenylyl sulfate(2-) + GDP(3-) + hydrogenphosphate + diphosphate(3-)  (cytosol)
   Genes: CEFGEMMK_03511 and CEFGEMMK_03510

2. adenylyl-sulfate kinase, EC 2.7.1.25
   5'-adenylyl sulfate(2-) + ATP(4-) → ADP(3-) + hydron + 3'-phosphonato-5'-adenylyl sulfate(4-)  (cytosol)
   Genes: CEFGEMMK_03509

3. sulfite reductase (NADPH2), EC 1.8.1.2
   5 hydron + 3 NADPH(4-) + sulfite → 3 water + hydrogen sulfide + 3 NADP(3-)  (cytosol)
   Genes: CEFGEMMK_03524 and CEFGEMMK_03523

4. cysteine synthase, EC 2.5.1.47, 2.5.1.65
   O-acetyl-L-serine + hydrogen sulfide → acetate + L-cysteine zwitterion + hydron  (cytosol)
   Genes: CEFGEMMK_03185 or CEFGEMMK_03179

5. Cysteine Desulfhydrase, EC 4.4.1.1, 4.4.1.28, 4.4.1.8
   L-cysteine zwitterion + water → hydrogen sulfide + ammonium + pyruvate  (cytosol)
   Genes: CEFGEMMK_03791 or CEFGEMMK_04604

6. cysteine transaminase irreversible, EC 2.6.1.1, 2.6.1.3
   2-oxoglutarate(2-) + L-cysteine zwitterion → L-glutamate(1-) + 3-mercaptopyruvate  (cytosol)
   Genes: CEFGEMMK_01046

7. 3-mercaptopyruvate sulfurtransferase, EC 2.8.1.2
   hydrogen cyanide + 3-mercaptopyruvate → hydron + pyruvate + thiocyanate  (cytosol)
   Genes: CEFGEMMK_03283

8. L-cysteine sulfinic acid desulfurase, EC 4.1.1.12, 4.4.1.1
   3-sulfinato-L-alaninate(2-) + 2 hydron → L-alanine + sulfur dioxide  (cytosol)
   Genes: CEFGEMMK_03575 or CEFGEMMK_02239

9. serine O-acetyltransferase, EC 2.3.1.30
   acetyl-CoA(4-) + L-serine ⇌ O-acetyl-L-serine + coenzyme A(4-)  (cytosol)
   Genes: CEFGEMMK_04408

10. 3',5'-bisphosphate nucleotidase, EC 3.1.3.7, 3.1.3.97
   water + adenosine 3',5'-bismonophosphate(4-) → adenosine 5'-monophosphate(2-) + hydrogenphosphate  (cytosol)
   Genes: CEFGEMMK_05160

11. alanyl aminopeptidase (cys-gly), EC 3.4.11.1, 3.4.11.2, 3.4.11.23
   L-cysteinylglycine zwitterion + water → L-cysteine zwitterion + glycine  (cytosol)
   Genes: CEFGEMMK_01050 or CEFGEMMK_05202 or CEFGEMMK_03285 or CEFGEMMK_00259

12. D-cysteine desulfhydrase, EC 4.4.1.15
   D-cysteine zwitterion + water → hydrogen sulfide + ammonium + pyruvate  (cytosol)
   Genes: CEFGEMMK_02512

Subsystem: Cysteine Metabolism